Reactions with no subsystem in Stenotrophomonas maltophilia (strain R551-3) (part 4 of 5)
Subsystem of Path2Models BMID000000141139, a genome-scale metabolic model of Stenotrophomonas maltophilia (strain R551-3). It holds 753 reactions and 561 genes.

- RNase G degradation substrate mRNA ⇌ 2 a single-stranded RNA in the intracellular. MNXR24323_i (EC 3.1.26.12), encoded by MetaCyc_GH1H_1339_MONOMER.
- RNase III mRNA processing substrate ⇌ RNase III processing product mRNA + 2 a single-stranded RNA in the intracellular. MNXR19663_i (EC 3.1.26.3), encoded by MetaCyc_GH1H_1339_MONOMER or MetaCyc_GH1H_3046_MONOMER.
- a tRNA precursor with a short 3' extension ⇌ an uncharged tRNA + a nucleoside monophosphate in the intracellular. MNXR38002_i (EC 3.1.13.5), encoded by MetaCyc_GH1H_2825_MONOMER.
- ribonucleoside diphosphate + an uncharged tRNA ⇌ a tRNA precursor with a short 3' extension + phosphate in the intracellular. MNXR38000_i (EC 2.7.7.56), encoded by MetaCyc_GH1H_3490_MONOMER or MetaCyc_GH1H_3344_MONOMER.
- H2O + single-stranded DNA ⇌ a single-stranded oligodeoxyribonucleotide + a nucleoside monophosphate in the intracellular. MNXR61637_i (EC 3.1.11.6), encoded by MetaCyc_GH1H_2963_MONOMER or MetaCyc_GH1H_2822_MONOMER.
- a nucleoside monophosphate ⇌ mutated tRNA in the intracellular. MNXR38004_i (EC 3.1.13.1), encoded by MetaCyc_GH1H_1330_MONOMER.
- a tRNA precursor with a 5' extension and a long 3' trailer ⇌ a tRNA precursor with a 5' extension + a nucleoside monophosphate in the intracellular. MNXR37944_i (EC 3.1.13.1), encoded by MetaCyc_GH1H_1330_MONOMER.
- a tRNA precursor with a 5' extension and a short 3' extension ⇌ a tRNA precursor with a 5' extension + a nucleoside monophosphate in the intracellular. MNXR38001_i (EC 3.1.13.5), encoded by MetaCyc_GH1H_2825_MONOMER.
- ribonucleoside diphosphate + a tRNA precursor with a 5' extension ⇌ a tRNA precursor with a 5' extension and a short 3' extension + phosphate in the intracellular. MNXR37999_i (EC 2.7.7.56), encoded by MetaCyc_GH1H_3490_MONOMER or MetaCyc_GH1H_3344_MONOMER.
- a polycistronic tRNA precursor ⇌ a tRNA precursor with a 5' extension and a short 3' extension + a polycistronic tRNA precursor in the intracellular. MNXR24313_i (EC 3.1.26.12), encoded by MetaCyc_GH1H_1339_MONOMER.
- a polycistronic tRNA precursor ⇌ a polycistronic tRNA precursor + a tRNA precursor with a 5' extension and a long 3' trailer in the intracellular. MNXR24306_i (EC 3.1.26.12), encoded by MetaCyc_GH1H_1339_MONOMER.
- H2O + a RNA-DNA hybrid ⇌ DNA + a nucleoside monophosphate in the intracellular. MNXR61655_i (EC 3.1.26.4), encoded by MetaCyc_GH1H_873_MONOMER or MetaCyc_GH1H_1286_MONOMER.
- H2O + a dinucleotide (nucleic acid) ⇌ 2 H(+) + 2 a nucleoside monophosphate in the intracellular. MNXR62054_i (EC 3.6.1.9), encoded by MetaCyc_GH1H_1251_MONOMER.
- H2O + a nucleoside monophosphate ⇌ ribonucleoside + phosphate in the intracellular. 5'-ribonucleotide phosphohydrolase (EC 3.1.3.31, 3.1.3.5), encoded by MetaCyc_GH1H_53_MONOMER or MetaCyc_GH1H_2664_MONOMER.
- H2O + nucleoside 3'-phosphate ⇌ ribonucleoside + phosphate in the intracellular. 3'-Ribonucleotide phosphohydrolase (EC 3.1.3.31, 3.1.3.6), encoded by MetaCyc_GH1H_1504_MONOMER.
- H2O + DNA ⇌ DNA + a nucleoside monophosphate in the intracellular. MNXR61634_i (EC 3.1.11.1), encoded by MetaCyc_GH1H_2661_MONOMER.
- a nucleoside monophosphate + polynucleotide ⇌ a tRNA precursor in the intracellular. MNXR61640_i (EC 3.1.13.5), encoded by MetaCyc_GH1H_2825_MONOMER.
- H2O + oligonucleotide ⇌ a nucleoside monophosphate in the intracellular. MNXR61639_i (EC 3.1.13.3), encoded by MetaCyc_GH1H_2487_MONOMER.
- H2O + ribonucleoside triphosphate ⇌ H(+) + diphosphate(3-) + a nucleoside monophosphate in the intracellular. MNXR36946_i (EC 3.6.1.19), encoded by MetaCyc_GH1H_3149_MONOMER.
- H(+) + a 1,2-diacylglycerol-3-phosphate + CTP(3-) ⇌ diphosphate(3-) + a CDP-2,3,4-saturated-diacylglycerol in the intracellular. MNXR63932_i (EC 2.7.7.41), encoded by MetaCyc_GH1H_1294_MONOMER or MetaCyc_GH1H_3731_MONOMER.
- diphosphate(3-) + RNA ⇌ RNA + ribonucleoside triphosphate in the intracellular. MNXR14612_i (EC 2.7.7.48, 2.7.7.6), encoded by MetaCyc_GH1H_767_MONOMER or MetaCyc_GH1H_768_MONOMER or MetaCyc_GH1H_798_MONOMER.
- RNA + ribonucleoside diphosphate ⇌ RNA + phosphate in the intracellular. MNXR17217_i (EC 2.7.7.56, 2.7.7.8), encoded by MetaCyc_GH1H_2878_MONOMER or MetaCyc_GH1H_3490_MONOMER or MetaCyc_GH1H_3344_MONOMER.
- RNA + H2O ⇌ a 3' phosphooligonucleotide + nucleoside 3'-phosphate in the intracellular. MNXR61660_i (EC 3.1.27.1, 3.1.27.5), encoded by MetaCyc_GH1H_1339_MONOMER.
- H2O + a nucleoside 2',3'-cyclic phosphate ⇌ H(+) + nucleoside 3'-phosphate in the intracellular. Nucleoside-2',3'-cyclic-phosphate 3'-nucleotidohydrolase (EC 3.1.4.16), encoded by MetaCyc_GH1H_3490_MONOMER.
- thioredoxin + ribonucleoside triphosphate ⇌ thioredoxin disulfide + H2O + 2'-deoxyribonucleoside triphosphate in the intracellular. 2'-Deoxyribonucleoside triphosphate:oxydized-thioredoxin 2'-oxidoreductase (EC 1.17.4.2), encoded by MetaCyc_GH1H_2299_MONOMER.
- H2O + 2'-deoxyribonucleoside triphosphate + an oxidized flavodoxin ⇌ a reduced flavodoxin + ribonucleoside triphosphate in the intracellular. MNXR62120_i, encoded by MetaCyc_GH1H_2299_MONOMER.
- a 7-hydroxy-long-chain acyl-[acp]: + a reduced flavodoxin + dioxygen ⇌ a 7,8-dihydroxy-long-chain acyl-[acp]: + an oxidized flavodoxin + H2O in the intracellular. RXN-13836, no gene assigned.
- acyl-[acyl-carrier protein] + a reduced flavodoxin + dioxygen ⇌ a 7-hydroxy-long-chain acyl-[acp]: + an oxidized flavodoxin + H2O in the intracellular. RXN-13835, no gene assigned.
- H2O + dATP + an oxidized flavodoxin ⇌ ATP + a reduced flavodoxin in the intracellular. MNXR24365_i, no gene assigned.
- H2O + dCTP(3-) + an oxidized flavodoxin ⇌ a reduced flavodoxin + CTP(3-) in the intracellular. MNXR24363_i, no gene assigned.
- 2 H2O + CTP(3-) ⇌ H(+) + 2 H(+) + CMP + 2 phosphate in the intracellular. MNXR9881_i (EC 3.6.1.5), no gene assigned.
- H(+) + ATP + ribonucleoside diphosphate ⇌ ribonucleoside triphosphate + ADP in the intracellular. ATP:nucleoside-diphosphate phosphotransferase (EC 2.7.4.6), encoded by MetaCyc_GH1H_1708_MONOMER.
- thioredoxin ⇌ thioredoxin disulfide + 2 e(-) in the intracellular. MNXR64198_i, no gene assigned.
- H(+) + 2 phosphate ⇌ diphosphate(3-) + H2O in the intracellular. diphosphate phosphohydrolase (EC 3.6.1.1), encoded by MetaCyc_GH1H_1611_MONOMER or MetaCyc_GH1H_3382_MONOMER or MetaCyc_GH1H_3393_MONOMER.
- diphosphate(3-) + AMP + 3-[(3aS,4S,7aS)-7a-methyl-1,5-dioxo-octahydro-1H-inden-4-yl]propanoyl-CoA ⇌ CoA + ATP + 9,17-dioxo-1,2,3,4,10,19-hexanorandrostan-5-oate in the intracellular. MNXR22341_i (EC 6.2.1.3), no gene assigned.
- 3 H(+) + 6 diphosphate(3-) + 6 AMP + enterobactin ⇌ 6 ATP + 3 2,3-dihydroxybenzoate + 3 L-serine in the intracellular. 2,3-dihydroxybenzoate:L-serine ligase (EC 6.3.2.14), encoded by MetaCyc_GH1H_2326_MONOMER.
- H(+) + ATP + molybdopterin(3-) ⇌ diphosphate(3-) + adenylyl-molybdopterin in the intracellular. MNXR63502_i (EC 2.7.7.75), encoded by MetaCyc_GH1H_2297_MONOMER.
- H(+) + molybdic acid + adenylyl-molybdopterin ⇌ 3 H(+) + AMP + H2O + MoO2-molybdopterin cofactor in the intracellular. adenylyl-molybdopterin:molybdate molybdate transferase (AMP-forming) (EC 2.10.1.1), encoded by MetaCyc_GH1H_2296_MONOMER.
- H(+) + MoO2-molybdopterin cofactor + GTP ⇌ diphosphate(3-) + Mo(VI)-molybdopterin guanine dinucleotide in the intracellular. MNXR63860_i (EC 2.7.7.77), encoded by MetaCyc_GH1H_2293_MONOMER.
- diphosphate(3-) + AMP + 3,24-dioxocholest-4-en-26-oyl-CoA ⇌ CoA + ATP + 3,24-dioxo-cholest-4-en-26-oate in the intracellular. MNXR22359_i (EC 6.2.1.-), no gene assigned.
- 2 H(+) + propanoyl-CoA + 3,24-dioxo-cholest-4-en-26-oate ⇌ 3-oxo-24-(isopropanoyl)-cholest-4,24-dien-26-oyl-CoA + H2O in the intracellular. MNXR62686_i (EC 3.1.2.-), no gene assigned.
- a carboxy-adenylated small subunit of molybdopterin synthase + diphosphate(3-) ⇌ a small subunit of molybdopterin synthase + ATP in the intracellular. MNXR21418_i (EC 2.7.7.80), no gene assigned.
- ATP + a glutamine synthase ⇌ diphosphate(3-) + adenylyl-glutamine synthase in the intracellular. MNXR20434_i (EC 2.7.7.42), encoded by MetaCyc_GH1H_363_MONOMER.
- H(+) + diphosphate(3-) + GTP ⇌ H(+) + guanosine 3'-diphosphate 5'-triphosphate + H2O in the intracellular. MNXR63945_i (EC 3.1.7.2), encoded by MetaCyc_GH1H_3331_MONOMER.
- H(+) + diphosphate(3-) + N-acetylmuramoyl-L-alanyl-D-isoglutaminyl-N-(β-D-asparaginyl)-L-lysyl-D-alanyl-D-alanine-diphosphoundecaprenyl-N-acetylglucosamine + AMP ⇌ N-acetylmuramoyl-L-alanyl-D-isoglutaminyl-N-(β-D-asparatyl)-L-lysyl-D-alanyl-D-alanine-diphosphoundecaprenyl-N-acetylglucosamine + NH4(+) + ATP in the intracellular. MNXR21397_i (EC 6.3.1.-), encoded by MetaCyc_GH1H_2105_MONOMER.
- H2O + a D-amino acid + an oxidized electron acceptor ⇌ H(+) + NH4(+) + AH2 + a 2-oxocarboxylate in the intracellular. D-amino-acid:(acceptor) oxidoreductase (deaminating) (EC 1.4.99.1), encoded by MetaCyc_GH1H_456_MONOMER.
- 2 H(+) + 2-iminoacetate + 5'-deoxyadenosine + L-methionine zwitterion + 4-methylphenol + an oxidized electron acceptor ⇌ S-adenosyl-L-methionine + AH2 + L-tyrosine zwitterion in the intracellular. MNXR57578_i (EC 4.1.99.19), no gene assigned.
- H(+) + 2-acetyllactate + an oxidized electron acceptor ⇌ CO(2) + butane-2,3-dione + AH2 in the intracellular. MNXR63289_i, no gene assigned.
- H2O + hydroxylamine + an oxidized electron acceptor ⇌ NH4(+) + AH2 + dioxygen in the intracellular. ammonia monooxygenase (EC 1.14.99.39), no gene assigned.
- 2 H(+) + ascorbate + an oxidized electron acceptor ⇌ AH2 + Ascorbate radical in the intracellular. MNXR62255_i, no gene assigned.
- AH2 + 2-dehydro-D-gluconate ⇌ D-gluconate + an oxidized electron acceptor in the intracellular. D-Gluconate:acceptor 2-oxidoreductase (EC 1.1.99.3), encoded by MetaCyc_GH1H_1544_MONOMER.
- H(+) + ascorbate + L-dehydroascorbate ⇌ 2 Ascorbate radical in the intracellular. MNXR57496_i (EC 1.11.1.11), no gene assigned.
- 2 H2O + 2 Ascorbate radical ⇌ 2 H(+) + 2 ascorbate + hydrogen peroxide in the intracellular. MNXR56782_i (EC 1.11.1.11), no gene assigned.
- H(+) + 2 ascorbate + hydrogen peroxide ⇌ ascorbate + 2 H2O + L-dehydroascorbate in the intracellular. MNXR22154_i (EC 1.11.1.11), no gene assigned.
- H(+) + H2O + L-dehydroascorbate ⇌ dehydroascorbate (bicyclic form) in the intracellular. MNXR22392_i, no gene assigned.
- 3 H(+) + cyclic-2,3-O-oxalyl-L-threonate ⇌ dehydroascorbate (bicyclic form) in the intracellular. MNXR22397_i, no gene assigned.
- H(+) + 2,3-diketogulonate ⇌ dehydroascorbate (bicyclic form) in the intracellular. MNXR22391_i, no gene assigned.
- 3 H(+) + L-threonate + oxalate(2-) ⇌ hydrogen peroxide + dehydroascorbate (bicyclic form) in the intracellular. MNXR22393_i, no gene assigned.
- 2 H(+) + H2O + dioxygen + 4-Imidazolone-5-propanoate ⇌ NH4(+) + formate + 4-oxoglutaramate in the intracellular. MNXR63351_i, no gene assigned.
- H2O + formyl-isoglutamine ⇌ formate + L-isoglutamine in the intracellular. MNXR22864_i, no gene assigned.
- 2 H(+) + 2 superoxide ⇌ hydrogen peroxide + dioxygen in the intracellular. superoxide:superoxide oxidoreductase (EC 1.15.1.1), encoded by MetaCyc_GH1H_1410_MONOMER or MetaCyc_GH1H_2336_MONOMER or MetaCyc_GH1H_2730_MONOMER.
- 2 H(+) + dioxygen + L-tryptophan zwitterion ⇌ N-formylkynurenine in the intracellular. MNXR37809_i (EC 1.13.11.11, 1.13.11.52), encoded by MetaCyc_GH1H_3823_MONOMER.
- H(+) + 2-iminoacetate + hydrogen peroxide ⇌ glycine + dioxygen in the intracellular. MNXR22261_i (EC 1.4.3.19), no gene assigned.
- 2 Fe(2+) + 2 dioxygen ⇌ 2 Fe(3+) + 2 superoxide in the intracellular. MNXR22215_i, no gene assigned.
- 2 H(+) + 2-oxoglutarate + dioxygen ⇌ 3 CO(2) + H2O + ethene in the intracellular. 2-oxoglutarate:oxygen oxidoreductase (decarboxylating, ethylene-forming) (EC 1.13.12.19), no gene assigned.
- H(+) + 2-carboxyl-cerotoyl-CoA ⇌ hexacosanoyl-CoA + CO(2) in the intracellular. MNXR64061_i (EC 6.4.1.3), encoded by MetaCyc_GH1H_197_MONOMER.
- H(+) + pyruvate + a [pyruvate dehydrogenase E2 protein] N6-lipoyl-L-lysine ⇌ CO(2) + a [pyruvate dehydrogenase E2 protein] N6-S-acetyldihydrolipoyl-L-lysine in the intracellular. MNXR24112_i (EC 1.2.4.1), encoded by MetaCyc_GH1H_377_MONOMER or MetaCyc_GH1H_1535_MONOMER or MetaCyc_GH1H_3824_MONOMER.
- Thiamine diphosphate + a [pyruvate dehydrogenase E2 protein] N6-S-acetyldihydrolipoyl-L-lysine ⇌ a [pyruvate dehydrogenase E2 protein] N6-lipoyl-L-lysine + 2-Hydroxyethyl-ThPP in the intracellular. MNXR62612_i, encoded by MetaCyc_GH1H_377_MONOMER or MetaCyc_GH1H_1535_MONOMER or MetaCyc_GH1H_3824_MONOMER.
- pyruvate + 2-Hydroxyethyl-ThPP ⇌ H(+) + 2-acetyllactate + Thiamine diphosphate in the intracellular. 2-Acetolactate pyruvate-lyase (carboxylating) (EC 2.2.1.6), encoded by Smal_1826 or Smal_3329 or Smal_3330.
- H(+) + AMP + Thiamine diphosphate ⇌ ATP + thiamine(1+) in the intracellular. MNXR57101_i (EC 2.7.6.2), no gene assigned.
- H2O + thiamine(1+) monophosphate(2-) ⇌ thiamine(1+) + phosphate in the intracellular. MNXR5047_i (EC 3.1.3.2), encoded by MetaCyc_GH1H_38_MONOMER or MetaCyc_GH1H_3673_MONOMER.
- H(+) + thiamine(1+) monophosphate(2-) + ADP ⇌ ATP + thiamine(1+) in the intracellular. MNXR5103_i (EC 2.7.1.89), no gene assigned.
- H(+) + a 2(R)-hydroperoxy fatty acid ⇌ CO(2) + H2O + fatty aldehyde in the intracellular. MNXR63219_i, no gene assigned.
- H(+) + N(omega)-hydroxyarginine + CO(2) + succinate(2-) ⇌ 2-oxoglutarate + dioxygen + L-argininium(1+) in the intracellular. MNXR9564_i (EC 1.14.11.34), no gene assigned.
- H(+) + CoA + N(2)-(3-carboxylatopropionyl)-L-arginine(1-) ⇌ L-argininium(1+) + succinyl-CoA in the intracellular. MNXR61879_i (EC 2.3.1.109), no gene assigned.
- 3-oxo monocarboxylic acid + succinyl-CoA ⇌ 3-oxo-fatty acyl-CoA(4-) + succinate(2-) in the intracellular. MNXR61630_i (EC 2.8.3.5), encoded by MetaCyc_GH1H_529_MONOMER or MetaCyc_GH1H_530_MONOMER.
- H(+) + succinate(2-) + cystathionine ⇌ L-cysteine zwitterion + O-succinyl-L-homoserinate(1-) in the intracellular. R02508 (EC 2.5.1.48), encoded by Smal_3050.
- L-cystathionine dizwitterion ⇌ H(+) + 2-aminobut-2-enoate: C4H6NO2 + L-cysteine zwitterion in the intracellular. RXN-14048, encoded by MetaCyc_GH1H_501_MONOMER.
- L-homoserine zwitterion ⇌ H(+) + 2-aminobut-2-enoate: C4H6NO2 + H2O in the intracellular. RXN-14049, encoded by MetaCyc_GH1H_501_MONOMER.
- ADP + phosphate + succinyl-CoA ⇌ CoA + succinate(2-) + ATP in the intracellular. MNXR64187_i (EC 6.2.1.5), encoded by MetaCyc_GH1H_3235_MONOMER or MetaCyc_GH1H_3236_MONOMER.
- H(+) + CoA + succinate(2-) + GTP ⇌ GDP(2-) + phosphate + succinyl-CoA in the intracellular. MNXR64188_i (EC 6.2.1.4), encoded by MetaCyc_GH1H_3235_MONOMER.
- H2O + dGDP + an oxidized NrdH glutaredoxin-like protein ⇌ GDP(2-) + a reduced NrdH glutaredoxin-like protein in the intracellular. MNXR63988_i (EC 1.17.4.-), no gene assigned.
- H2O + dADP + an oxidized NrdH glutaredoxin-like protein ⇌ ADP + a reduced NrdH glutaredoxin-like protein in the intracellular. MNXR63987_i (EC 1.17.4.-), no gene assigned.
- CDP + an oxidized NrdH glutaredoxin-like protein ⇌ H2O + dCDP + a reduced NrdH glutaredoxin-like protein in the intracellular. MNXR62119_i (EC 1.17.4.-), no gene assigned.
- UDP + a reduced NrdH glutaredoxin-like protein ⇌ H2O + dUDP + an oxidized NrdH glutaredoxin-like protein in the intracellular. MNXR63986_i (EC 1.17.4.-), no gene assigned.
- H(+) + guanosine 3',5'-bis(diphosphate) + AMP ⇌ ATP + GDP(2-) in the intracellular. MNXR55552_i (EC 2.7.6.5), encoded by MetaCyc_GH1H_3170_MONOMER or MetaCyc_GH1H_3331_MONOMER.
- H(+) + CoA + itaconate(2-) + GTP ⇌ itaconyl-CoA(5-) + GDP(2-) + phosphate in the intracellular. Itaconate:CoA ligase (GDP-forming) (EC 6.2.1.4), encoded by MetaCyc_GH1H_3235_MONOMER.
- S-adenosyl-L-homocysteine + N7-methylguanine46 in tRNA ⇌ guanine46 in tRNA + S-adenosyl-L-methionine in the intracellular. MNXR24845_i (EC 2.1.1.33), encoded by MetaCyc_GH1H_3264_MONOMER.
- H(+) + S-adenosyl-L-methionine + cobalt-precorrin-3 ⇌ S-adenosyl-L-homocysteine + cobalt-precorrin-4 in the intracellular. MNXR37816_i (EC 2.1.1.131), encoded by MetaCyc_GH1H_603_MONOMER.
- a biotinylated [BCCP monomer] + diphosphate(3-) + AMP ⇌ a [biotin-carboxyl-carrier protein monomer] + ATP + biotin in the intracellular. MNXR20176_i (EC 6.3.4.15), encoded by MetaCyc_GH1H_233_MONOMER.
- diphosphate(3-) + AMP + [propionyl-CoA:carbon-dioxide ligase (ADP-forming)] ⇌ apo-[propionyl-CoA:carbon-dioxide ligase (ADP-forming)] + ATP + biotin in the intracellular. Biotin:apo-[propionyl-CoA:carbon-dioxide ligase (ADP-forming)] (EC 6.3.4.10), encoded by MetaCyc_GH1H_233_MONOMER.
- ATP + biotin + a calmodulin L-lysine ⇌ diphosphate(3-) + AMP + [3-methylcrotonoyl-CoA:carbon-dioxide ligase(ADP-forming)] in the intracellular. Biotin:apo[methylmalonyl-CoA:pyruvate carboxyltransferase] ligase (AMP-forming) (EC 6.3.4.11, 6.3.4.9), encoded by MetaCyc_GH1H_233_MONOMER.
- diphosphate(3-) + AMP + [methylmalonyl-CoA:pyruvate carboxytransferase] ⇌ a apo-[methylmalonyl-CoA:pyruvate carboxytransferase] + ATP + biotin in the intracellular. MNXR20058_i (EC 6.3.4.9), encoded by MetaCyc_GH1H_233_MONOMER.
- ATP + messenger RNA ⇌ diphosphate(3-) + messenger RNA in the intracellular. MNXR62071_i (EC 2.7.7.19), encoded by MetaCyc_GH1H_1566_MONOMER.
- H2O + DNA ⇌ a 5'-phospho terminated DNA + a 3'-hydroxy terminated DNA in the intracellular. MNXR61647_i (EC 3.1.21.7), encoded by MetaCyc_GH1H_1231_MONOMER.
- DNA + 2,6-diamino-5-formamido-4-hydroxypyrimidine ⇌ a DNA containing ring-opened 7-methylguanine + H2O in the intracellular. MNXR36914_i (EC 3.2.2.23), encoded by MetaCyc_GH1H_45_MONOMER.
- H(+) + isobutyryl-CoA + FAD ⇌ H(+) + FADH2 + methylacrylyl-CoA in the intracellular. MNXR62024_i (EC 1.3.8.-), encoded by MetaCyc_GH1H_220_MONOMER.
- H2O + methylacrylyl-CoA ⇌ 3-hydroxy-2-methylpropanoyl-CoA(4-) in the intracellular. MNXR62029_i (EC 4.2.1.17), encoded by MetaCyc_GH1H_221_MONOMER or MetaCyc_GH1H_222_MONOMER or MetaCyc_GH1H_1147_MONOMER or MetaCyc_GH1H_1353_MONOMER or MetaCyc_GH1H_1855_MONOMER or MetaCyc_GH1H_1884_MONOMER.
- H(+) + CoA + 3-hydroxy-2-isobutyrate ⇌ 3-hydroxy-2-methylpropanoyl-CoA(4-) + H2O in the intracellular. 3-Hydroxy-2-methylpropanoyl-CoA hydrolase (EC 3.1.2.4), encoded by MetaCyc_GH1H_222_MONOMER.
- H(+) + NADH(2-) + a trans-2-enoyl-CoA ⇌ acyl-CoA + NAD(+) in the intracellular. MNXR24817_i (EC 1.3.1.44), encoded by MetaCyc_GH1H_1671_MONOMER.
- H(+) + NADH(2-) + trans-hex-2-enoyl-CoA ⇌ NAD(+) + hexanoyl-CoA in the intracellular. MNXR62623_i (EC 1.3.1.44), no gene assigned.
- H(+) + NADH(2-) + a trans-octadec-2-enoyl-[acp] ⇌ a stearoyl-[acp] + NAD(+) in the intracellular. MNXR23934_i (EC 1.3.1.9), no gene assigned.
- H(+) + NADH(2-) + bicarbonate + propanoyl-CoA ⇌ CoA + H2O + 2-methyl-3-oxopropanoate + NAD(+) in the intracellular. MNXR61460_i (EC 1.2.1.27), encoded by MetaCyc_GH1H_219_MONOMER.
- H(+) + NADH(2-) + bicarbonate + propanoyl-CoA ⇌ CoA + H2O + NAD(+) + (S)-methylmalonate semialdehyde in the intracellular. MNXR62331_i (EC 1.2.1.27), no gene assigned.
- (R)-methylmalonate-semialdehyde ⇌ (S)-methylmalonate semialdehyde in the intracellular. RXN-14056, no gene assigned.
- NADH(2-) + H2O ⇌ (6R)-6beta-hydroxy-1,4,5,6-tetrahydronicotinamide adenine dinucleotide in the intracellular. MNXR22349_i, no gene assigned.
- NADH(2-) + H2O ⇌ (6S)-6beta-hydroxy-1,4,5,6-tetrahydronicotinamide adenine dinucleotide in the intracellular. MNXR22348_i, no gene assigned.
- H(+) + 2 L-methionine zwitterion ⇌ S-methyl-L-methionine zwitterion + homocysteine zwitterion in the intracellular. MNXR2930_i (EC 2.1.1.10), encoded by MetaCyc_GH1H_2096_MONOMER or MetaCyc_GH1H_2672_MONOMER.
- H2O + a protein with N-terminal methionine ⇌ L-methionine zwitterion + a peptide in the intracellular. MNXR61744_i (EC 3.4.11.18), encoded by MetaCyc_GH1H_1212_MONOMER or MetaCyc_GH1H_1307_MONOMER.
- protein polypeptide chain ⇌ a peptide in the intracellular. MNXR61742_i (EC 3.4.11.15, 3.4.11.20, 3.4.11.21, 3.4.11.3, 3.4.11.6, 3.4.18.1, 3.4.21.-, 3.4.21.1, 3.4.21.10, 3.4.21.100, 3.4.21.102, 3.4.21.103, 3.4.21.106, 3.4.21.107, 3.4.21.108, 3.4.21.109, 3.4.21.112, 3.4.21.117, 3.4.21.118, 3.4.21.12, 3.4.21.19, 3.4.21.2, 3.4.21.20, 3.4.21.25, 3.4.21.26, 3.4.21.3, 3.4.21.34, 3.4.21.35, 3.4.21.36, 3.4.21.37, 3.4.21.39, 3.4.21.4, 3.4.21.48, 3.4.21.49, 3.4.21.50, 3.4.21.53, 3.4.21.57, 3.4.21.59, 3.4.21.61, 3.4.21.62, 3.4.21.63, 3.4.21.64, 3.4.21.65, 3.4.21.66, 3.4.21.67, 3.4.21.70, 3.4.21.71, 3.4.21.76, 3.4.21.78, 3.4.21.79, 3.4.21.80, 3.4.21.81, 3.4.21.82, 3.4.21.90, 3.4.21.91, 3.4.21.92, 3.4.21.93, 3.4.21.94, 3.4.21.96, 3.4.21.97, 3.4.21.99, 3.4.22.1, 3.4.22.10, 3.4.22.15, 3.4.22.16, 3.4.22.2, 3.4.22.25, 3.4.22.27, 3.4.22.3, 3.4.22.30, 3.4.22.31, 3.4.22.32, 3.4.22.33, 3.4.22.34, 3.4.22.35, 3.4.22.37, 3.4.22.38, 3.4.22.39, 3.4.22.41, 3.4.22.42, 3.4.22.43, 3.4.22.44, 3.4.22.46, 3.4.22.47, 3.4.22.48, 3.4.22.50, 3.4.22.51, 3.4.22.52, 3.4.22.6, 3.4.22.67, 3.4.22.7, 3.4.22.8, 3.4.23.1, 3.4.23.12, 3.4.23.16, 3.4.23.18, 3.4.23.19, 3.4.23.2, 3.4.23.20, 3.4.23.21, 3.4.23.22, 3.4.23.23, 3.4.23.24, 3.4.23.25, 3.4.23.26, 3.4.23.28, 3.4.23.29, 3.4.23.3, 3.4.23.30, 3.4.23.31, 3.4.23.32, 3.4.23.34, 3.4.23.40, 3.4.23.41, 3.4.23.42, 3.4.23.44, 3.4.23.47, 3.4.23.49, 3.4.23.5, 3.4.24.1, 3.4.24.11, 3.4.24.12, 3.4.24.15, 3.4.24.17, 3.4.24.18, 3.4.24.20, 3.4.24.21, 3.4.24.22, 3.4.24.23, 3.4.24.24, 3.4.24.25, 3.4.24.26, 3.4.24.27, 3.4.24.28, 3.4.24.29, 3.4.24.30, 3.4.24.31, 3.4.24.33, 3.4.24.34, 3.4.24.35, 3.4.24.36, 3.4.24.37, 3.4.24.38, 3.4.24.39, 3.4.24.40, 3.4.24.41, 3.4.24.42, 3.4.24.43, 3.4.24.44, 3.4.24.45, 3.4.24.46, 3.4.24.47, 3.4.24.48, 3.4.24.49, 3.4.24.50, 3.4.24.51, 3.4.24.52, 3.4.24.53, 3.4.24.54, 3.4.24.6, 3.4.24.60, 3.4.24.61, 3.4.24.62, 3.4.24.63, 3.4.24.65, 3.4.24.66, 3.4.24.67, 3.4.24.69, 3.4.24.72, 3.4.24.73, 3.4.24.74, 3.4.24.78, 3.4.24.81, 3.4.24.83, 3.4.24.85, 3.4.25.1, 5.3.4.1), encoded by MetaCyc_GH1H_2945_MONOMER or MetaCyc_GH1H_860_MONOMER or MetaCyc_GH1H_2856_MONOMER or MetaCyc_GH1H_316_MONOMER or MetaCyc_GH1H_3516_MONOMER or MetaCyc_GH1H_833_MONOMER or MetaCyc_GH1H_862_MONOMER or MetaCyc_GH1H_553_MONOMER or MetaCyc_GH1H_268_MONOMER or MetaCyc_GH1H_3050_MONOMER.
- big endothelin ⇌ endothelin 1 + a peptide in the intracellular. MNXR61813_i (EC 3.4.24.71), encoded by MetaCyc_GH1H_440_MONOMER or MetaCyc_GH1H_1233_MONOMER or MetaCyc_GH1H_2944_MONOMER.
- H2O + peptidoglycan ⇌ N-acetylmuramate + a peptide in the intracellular. MNXR61806_i (EC 3.4.24.32, 3.5.1.28), encoded by MetaCyc_GH1H_115_MONOMER or MetaCyc_GH1H_1357_MONOMER or MetaCyc_GH1H_2818_MONOMER.
- H2O + oligopeptide ⇌ a peptide + dipeptide in the intracellular. MNXR61756_i (EC 3.4.14.2, 3.4.14.4, 3.4.15.1, 3.4.15.4, 3.4.15.5), encoded by MetaCyc_GH1H_181_MONOMER or MetaCyc_GH1H_2722_MONOMER or MetaCyc_GH1H_3067_MONOMER.
- dipeptide ⇌ 2 an L-amino acid in the intracellular. MNXR61750_i (EC 3.4.13.19), encoded by MetaCyc_GH1H_4122_MONOMER.
- 5-L-glutamyl amino acid + a peptide ⇌ a (5-L-glutamyl)-L-peptide + an L-amino acid in the intracellular. MNXR61958_i (EC 2.3.2.2), encoded by MetaCyc_GH1H_1604_MONOMER or MetaCyc_GH1H_3402_MONOMER.
- H2O + a peptide ⇌ an L-amino acid + a peptide in the intracellular. MNXR61739_i (EC 3.4.11.1, 3.4.11.14, 3.4.11.16, 3.4.11.9, 3.4.16.5, 3.4.17.1, 3.4.17.18, 3.4.17.19), encoded by MetaCyc_GH1H_262_MONOMER or MetaCyc_GH1H_548_MONOMER.
- L-proline + an L-amino acid ⇌ a dipeptide with proline at carboxy terminal + H2O in the intracellular. MNXR36926_i (EC 3.4.13.9), encoded by MetaCyc_GH1H_3350_MONOMER.
- oligopeptide ⇌ a peptide in the intracellular. MNXR61783_i (EC 3.4.21.83, 3.4.24.16, 3.4.24.70), encoded by MetaCyc_GH1H_3568_MONOMER or MetaCyc_GH1H_3554_MONOMER.
- L-proline + a peptide ⇌ a L-prolyl peptide + H2O in the intracellular. MNXR61747_i (EC 3.4.11.5), encoded by MetaCyc_GH1H_704_MONOMER or MetaCyc_GH1H_2187_MONOMER.
- a cleaved type IV prepillin + a peptide ⇌ a type IV prepillin in the intracellular. MNXR61801_i (EC 3.4.23.43), encoded by MetaCyc_GH1H_3250_MONOMER.
- H2O + a O-sialoglycoprotein ⇌ a peptide in the intracellular. MNXR61809_i (EC 3.4.24.57), encoded by MetaCyc_GH1H_339_MONOMER.
- H2O + a peptide with a leader sequence ⇌ a leader sequence + a peptide in the intracellular. MNXR61786_i (EC 3.4.21.89), encoded by MetaCyc_GH1H_184_MONOMER or MetaCyc_GH1H_3048_MONOMER.
- CoA + 3,24-dioxocholest-4-en-26-oyl-CoA ⇌ 3-oxochol-4-en-24-oyl-CoA + propanoyl-CoA in the intracellular. MNXR62672_i (EC 2.3.1.176), encoded by MetaCyc_GH1H_1705_MONOMER.
- H(+) + ADP + phosphate + (S)-methylmalonyl-CoA ⇌ ATP + bicarbonate + propanoyl-CoA in the intracellular. MNXR62080_i (EC 6.4.1.3), encoded by MetaCyc_GH1H_197_MONOMER.
- H2O + oxaloacetate + propanoyl-CoA ⇌ H(+) + CoA + (2S,3S)-2-methylcitrate(3-) in the intracellular. MNXR61478_i (EC 2.3.3.5), encoded by MetaCyc_GH1H_3100_MONOMER.
- (Z)-but-2-ene-1,2,3-tricarboxylate + H2O ⇌ (2S,3S)-2-methylcitrate(3-) in the intracellular. MNXR33677_i (EC 4.2.1.79), encoded by MetaCyc_GH1H_3095_MONOMER.
- CoA + β-ketovaleryl-CoA ⇌ acetyl-CoA(4-) + propanoyl-CoA in the intracellular. MNXR62625_i (EC 2.3.1.9), encoded by MetaCyc_GH1H_1705_MONOMER or MetaCyc_GH1H_3026_MONOMER.
- H(+) + butyrate + 1,2-dibutyrin ⇌ tributyrin + H2O in the intracellular. MNXR10776_i (EC 3.1.1.13, 3.1.1.2, 3.1.1.3), encoded by MetaCyc_GH1H_1924_MONOMER.
- a cis-3-enoyl-CoA ⇌ a trans-2-enoyl-CoA in the intracellular. MNXR20332_i (EC 5.3.3.8), encoded by MetaCyc_GH1H_3053_MONOMER.
- pyruvate + an electron-transfer-related quinol ⇌ an electron-transfer-related quinone + (R)-lactate in the intracellular. MNXR49244_i (EC 1.1.5.-), encoded by MetaCyc_GH1H_2413_MONOMER.
- glycerone phosphate + an electron-transfer-related quinol ⇌ an electron-transfer-related quinone + sn-glycerol 3-phosphate(2-) in the intracellular. MNXR49865_i (EC 1.1.5.3), encoded by MetaCyc_GH1H_3599_MONOMER.
- H(+) + ADP + 3-(3-sn-phosphatidyl)-sn-glycerol 1-phosphate ⇌ ATP + sn-glycerol 3-phosphate(2-) in the intracellular. MNXR63889_i, encoded by MetaCyc_GH1H_3801_MONOMER.
- Ubiquinone-8 + sn-glycerol 3-phosphate(2-) ⇌ ubiquinol-8 + glycerone phosphate in the intracellular. MNXR55516_i (EC 1.1.5.3, 1.1.99.5), encoded by MetaCyc_GH1H_3599_MONOMER.
- an MDO-6-(glycerophospho)-D-glucose + 1,2-diacyl-sn-glycerol ⇌ an MDO-O-glucose + sn-glycerol 3-phosphate(2-) in the intracellular. MNXR62064_i (EC 2.7.8.20), encoded by MetaCyc_GH1H_3835_MONOMER.
- sn-glycerol 1-phosphate(2-) + a diacylglycerol prolipoprotein ⇌ a prolipoprotein + sn-glycerol 3-phosphate(2-) in the intracellular. MNXR63856_i, encoded by MetaCyc_GH1H_674_MONOMER.
- a prolipoprotein + H2O ⇌ a cleaved lipoprotein signal peptide + lipoprotein in the intracellular. MNXR61799_i (EC 3.4.23.36), encoded by MetaCyc_GH1H_1159_MONOMER.
- hexadecanedioyl-CoA: C37H60N7O19P3S + sn-glycerol 3-phosphate(2-) ⇌ CoA + 1-C16:0-DCA-2-LPA: C19H35O9P in the intracellular. RXN-13805, no gene assigned.
- pyruvate + hydroxylamine ⇌ H2O + pyruvate oxime in the intracellular. MNXR22557_i, no gene assigned.
- pyruvate + 3'-phospho-L-histidine ⇌ a [protein]-L-histidine + phosphoenolpyruvate in the intracellular. MNXR61613_i (EC 2.7.3.9), encoded by MetaCyc_GH1H_980_MONOMER or MetaCyc_GH1H_2084_MONOMER.
- H(+) + a protein N-phospho-L-histidine + ADP ⇌ ATP + a [protein]-L-histidine in the intracellular. MNXR19579_i (EC 2.7.13.3), encoded by MetaCyc_GH1H_1965_MONOMER or MetaCyc_GH1H_2002_MONOMER or MetaCyc_GH1H_2393_MONOMER or MetaCyc_GH1H_62_MONOMER or MetaCyc_GH1H_459_MONOMER or MetaCyc_GH1H_1790_MONOMER or MetaCyc_GH1H_3112_MONOMER or MetaCyc_GH1H_3113_MONOMER or MetaCyc_GH1H_3782_MONOMER or MetaCyc_GH1H_3918_MONOMER.
- H2O + arsenite(1-) + an oxidized glutaredoxin ⇌ a reduced glutaredoxin + arsenate(2-) in the intracellular. MNXR24028_i (EC 1.20.4.1), encoded by MetaCyc_GH1H_2031_MONOMER or MetaCyc_GH1H_2713_MONOMER.
- uracil + an AP(apurinic or apyrimidinic) site created by glycosylic bond cleavage ⇌ a DNA with uracil in the intracellular. MNXR24137_i (EC 3.2.2.27), encoded by MetaCyc_GH1H_3746_MONOMER.
- ditrans,octacis-undecaprenyl phosphate + UDP-N-acetylmuramoyl-L-alanyl-γ-D-glutamyl-L-lysyl-D-alanine ⇌ N-acetylmuramoyl-L-alanyl-γ-D-glutamyl-L-lysyl- D-alanyl-diphosphoundecaprenol + UMP(2-) in the intracellular. MNXR37391_i (EC 2.7.8.13), encoded by MetaCyc_GH1H_613_MONOMER.
- H(+) + N-acetylmuramoyl-L-alanyl-D-glutamyl-L-lysyl-D-alanine-diphosphoundecaprenyl-N-acetylglucosamine + UDP ⇌ N-acetylmuramoyl-L-alanyl-γ-D-glutamyl-L-lysyl- D-alanyl-diphosphoundecaprenol + UDP-N-acetyl-alpha-D-glucosamine(2-) in the intracellular. MNXR62354_i (EC 2.4.1.227), encoded by MetaCyc_GH1H_615_MONOMER.
- H(+) + N-acetylglucosamine--N-acetylmuramyl-(pentapeptide) pyrophosphoryl-decaprenol + UDP ⇌ N-acetylmuramoyl-pentapeptide-diphospho-decaprenol + UDP-N-acetyl-alpha-D-glucosamine(2-) in the intracellular. MNXR62270_i (EC 2.4.1.227), encoded by MetaCyc_GH1H_615_MONOMER.
- UDP-N-acetylmuramoyl-L-alanyl-D-glutamyl-6-carboxy-L-lysyl-D-alanyl-D-alanine + trans,octacis-decaprenyl phosphate ⇌ N-acetylmuramoyl-pentapeptide-diphospho-decaprenol + UMP(2-) in the intracellular. MNXR62269_i (EC 2.7.8.-), encoded by MetaCyc_GH1H_613_MONOMER.
- UDP-N-acetylmuramoyl-L-alanyl-gamma-D-glutamyl-L-lysyl-D-alanyl-D-alanine(3-) + ditrans,octacis-undecaprenyl phosphate ⇌ undecaprenyldiphosphonato-N-acetylmuramoyl-L-alanyl-D-gamma-glutamyl-L-lysyl-D-alanyl-D-alanine + UMP(2-) in the intracellular. MNXR36198_i (EC 2.7.8.13), encoded by MetaCyc_GH1H_613_MONOMER.
- H(+) + 2 H(+) + UMP(2-) + 2 phosphate ⇌ UTP (3-) + 2 H2O in the intracellular. MNXR14429_i (EC 3.1.3.2, 3.6.1.29, 3.6.1.5), no gene assigned.
- H2O + an all-trans-retinyl ester ⇌ oleate + all-trans-retinol in the intracellular. MNXR22237_i (EC 3.1.1.1), encoded by MetaCyc_GH1H_3608_MONOMER.